One subsystem of BC (cumbof/muODE), a genome-scale metabolic model of an organism or community that the file does not name: 7 reactions and 4 genes.

- 3 H2O + GTP -> 3 H+ + PPi + Formate + 2,5-Diamino-6-(5'-phosphoribosylamino)-4-pyrimidineone in the cytosol. GTP 7,8-8,9-dihydrolase (diphosphate-forming) (EC 3.5.4.25), encoded by CP022412_2_171. KEGG R00425; MetaNetX MNXR100455.
- H+ + H2O + 2,5-Diamino-6-(5'-phosphoribosylamino)-4-pyrimidineone -> NH3 + 5-Amino-6--5-phosphoribosylaminouracil in the cytosol. 2,5-Diamino-6-hydroxy-4-(5-phosphoribosylamino)-pyrimidine 2-aminohydrolase (EC 3.5.4.26), encoded by CP022412_2_1080. KEGG R03459; MetaNetX MNXR97435.
- NADP + 5-Amino-6--5-phosphoribitylaminouracil <-> H+ + NADPH + 5-Amino-6--5-phosphoribosylaminouracil in the cytosol. 5-amino-6-(5-phosphoribitylamino)uracil:NADP+ 1'-oxidoreductase (EC 1.1.1.193), encoded by CP022412_2_1080. KEGG R03458; MetaNetX MNXR95898.
- D-Ribulose5-phosphate -> H+ + Formate + 3-4-dihydroxy-2-butanone4-phosphate in the cytosol. D-ribulose 5-phosphate formate-lyase (L-3,4-dihydroxybutan-2-one 4-phosphate-forming) (EC 4.1.99.12), encoded by CP022412_2_171. KEGG R07281; MetaNetX MNXR97178.
- 4--1-D-Ribitylamino-5-aminouracil + 3-4-dihydroxy-2-butanone4-phosphate <-> H+ + 2 H2O + Phosphate + 6-7-Dimethyl-8--1-D-ribityllumazine in the cytosol. 5-amino-6-(D-ribitylamino)uracil butanedionetransferase (EC 2.5.1.78), encoded by CP022412_2_1489. KEGG R04457; MetaNetX MNXR97501.
- H+ + H2O + 2,5-diamino-6-ribitylamino-4(3H)-pyrimidinone 5'-phosphate -> NH3 + 5-Amino-6--5-phosphoribitylaminouracil in the cytosol. 2,5-diamino-6-ribitylamino-4(3H)-pyrimidinone 5'-phosphate deaminase (EC 3.5.4.26), encoded by CP022412_2_1080. KEGG R09377; MetaNetX MNXR112805.
- H2O + 5-Amino-6--5-phosphoribitylaminouracil -> Phosphate + 4--1-D-Ribitylamino-5-aminouracil in the cytosol. pyrimidine phosphatase (EC 3.1.3.104), encoded by CP022412_2_2752. KEGG R07280; MetaNetX MNXR96145.

Genes: CP022412_2_171, CP022412_2_1080, CP022412_2_1489, CP022412_2_2752

Subsystem: flavin biosynthesis I (bacteria and plants)